adenosine deoxyribonucleotides de novo biosynthesis II in Betaproteobacteria bacterium
Subsystem of Betaproteobacteria_bacterium (AuReMe/HoloInteract), a genome-scale metabolic model of Betaproteobacteria bacterium. It holds 3 reactions and 4 genes.

reaction | equation | compartment | EC | gene rule | PMID
ADPREDUCT-RXN: ADP reductase | ADP + a reduced thioredoxin → dADP + an oxidized thioredoxin + H2O | cytosol | - | (IPN24_01660) or (IPN24_03535) or (IPN24_01675) | -
DADPKIN-RXN: nucleoside-diphosphate kinase | ATP + dADP → ADP + dATP | cytosol | - | IPN24_09490 | -
RXN0-747: ribonucleotide-diphosphate reductase subunit beta | ADP + a reduced NrdH glutaredoxin-like protein → dADP + an oxidized NrdH glutaredoxin-like protein + H2O | cytosol | - | (IPN24_01660) or (IPN24_03535) or (IPN24_01675) | -

Genes: IPN24_01660, IPN24_03535, IPN24_01675, IPN24_09490